One subsystem of 2016_01_18_meoh_models (marichards/methanococcus), a genome-scale metabolic model of an organism or community that the file does not name: 10 reactions and 7 genes.

reaction | equation | compartment | EC | gene rule | PMID
O-Acetyl-L-homoserine acetate-lyase (adding methanethiol) | O-Acetyl-L-homoserine + H2S2O3 + trdrd → trdox + Homocysteine + Sulfite + Acetate | cytosol | 2.5.1.49 | mmp0012 | -
5-Methyltetrahydropteroyltri-L-glutamate:L-homocysteine | Homocysteine + 5-Methyltetrahydropteroyltri-L-glutamate ⇌ L-Methionine + Tetrahydropteroyltri-L-glutamate | cytosol | 2.1.1.14 | mmp0401 | -
ATP:L-methione S-adenosyltransferase | L-Methionine + H2O + ATP → Phosphate + PPi + S-Adenosyl-L-methionine | cytosol | 2.5.1.6 | mmp1640 | -
Homocysteine Synthesis | L-Aspartate4-semialdehyde + H2S + H2 ⇌ Homocysteine + H2O | cytosol | - | mmp1358 and mmp1359 | -
Methionine Synthase | Homocysteine + 5-Methyl-H4MPT → L-Methionine + H4MPT | cytosol | - | mmp0401 | -
L-Homoserine:NADP+ oxidoreductase | H+ + NADPH + L-Aspartate4-semialdehyde → NADP + L-Homoserine | cytosol | 1.1.1.3 | mmp1702 | -
ATP:L-homoserine O-phosphotransferase | L-Homoserine + ATP ⇌ ADP + O-Phospho-L-homoserine | cytosol | 2.7.1.39 | mmp0295 | -
O-Acetyl-L-homoserine acetate-lyase (adding methanethiol) | O-Acetyl-L-homoserine + H2S → H+ + Homocysteine + Acetate | cytosol | 2.5.1.49, 4.2.99.8, 4.2.99.10 | mmp0012 | -
L-Homoserine:NAD+ oxidoreductase | H+ + NADH + L-Aspartate4-semialdehyde → NAD + L-Homoserine | cytosol | 1.1.1.3 | mmp1702 | -
O-Succinyl-L-homoserine succinate-lyase (adding cysteine) | H2S + O-Succinyl-L-homoserine → H+ + Homocysteine + Succinate | cytosol | 2.5.1.48, 4.2.99.9, 2.5.1.- | mmp0012 | -

Subsystem: Methionine Biosynthesis